One subsystem of AGORA2 Bacillus thuringiensis serovar konkukian str 97 27, a genome-scale metabolic model of Bacillus thuringiensis serovar konkukian str 97 27, version 2.01: 5 reactions and 5 genes.

- D-Fructose 1-phosphate <=> Dihydroxyacetone phosphate + D-Glyceraldehyde in the cytosol. D-Fructose 1-Phosphate D-Glyceraldehyde-3-Phosphate-Lyase (EC 4.1.2.13), encoded by BT9727_5019.
- ATP + D-Fructose => ADP + D-Fructose 6-phosphate + H+ in the cytosol. Hexokinase (D-Fructose:ATP) (EC 2.7.1.1, 2.7.1.4), encoded by BT9727_0666.
- D-Mannose 6-phosphate <=> D-Fructose 6-phosphate in the cytosol. Mannose-6-Phosphate Isomerase (EC 5.3.1.8), encoded by BT9727_2719 or BT9727_3029.
- GTP + H+ + D-Mannose 1-phosphate => GDP-alpha-D-mannose(2-) + Diphosphate in the cytosol. mannose-1-phosphate guanylyltransferase (EC 2.7.7.13), encoded by BT9727_4007.
- D-Mannose 1-phosphate <=> D-Mannose 6-phosphate in the cytosol. Phosphomannomutase (EC 5.4.2.8), encoded by BT9727_4007.

Subsystem: Fructose and mannose metabolism